L-methionine degradation II in an organism or community that the file does not name
Subsystem of filtered-Reactions.tbl (DriesClose/Validation-PaRMMoSaHN), a genome-scale metabolic model of an organism or community that the file does not name. It holds 4 reactions and 5 genes.

1. L-methionine methanethiol-lyase (deaminating;2-oxobutanoate-forming), EC 4.4.1.11
   H2O + L-Methionine -> NH3 + MTTL + 2-Oxobutyrate  (cytosol)
   Genes: EGBHEG_14115 or EGBHEG_16955 or EGBHEG_23870 or EGBHEG_23875 or EGBHEG_25975

2. Selenomethionine methanethiol-lyase (deaminating), EC 4.4.1.11
   H2O + Selenomethionine <-> NH3 + 2-Oxobutyrate + Methaneselenol  (cytosol)
   Genes: EGBHEG_14115 or EGBHEG_16955 or EGBHEG_23870 or EGBHEG_23875 or EGBHEG_25975

3. L-methionine methanethiol-lyase, EC 4.4.1.11
   L-Methionine <-> MTTL + 2-Aminobut-2-enoate  (cytosol)
   Genes: EGBHEG_14115 or EGBHEG_16955 or EGBHEG_23870 or EGBHEG_23875 or EGBHEG_25975

4. 2-Aminobut-2-enoate aminohydrolase (spontaneous), EC 4.4.1.2
   H2O + 2-Aminobut-2-enoate -> NH3 + 2-Oxobutyrate  (cytosol)
   Genes: EGBHEG_14115 or EGBHEG_16955 or EGBHEG_23870 or EGBHEG_23875 or EGBHEG_25975